Pathway: Nitrogen metabolism - Bartonella sp. JB63
KEGG pathway barj00910
Organism: Bartonella sp. JB63 (Prokaryotes > Bacteria > Alphaproteobacteria > Bartonella)
Genes are placed on KEGG's reference pathway by orthology. The organism may not use every step.
Class: Metabolism > Energy metabolism

Reactions
- Ammonia => L-Glutamine. ATP + L-Glutamate + Ammonia <=> ADP + Orthophosphate + L-Glutamine (R00253, EC 6.3.1.2). Catalysed by glutamine synthetase: BJB63x_001040, BJB63x_004920.
- L-Glutamate <=> Ammonia. L-Glutamate + NAD+ + H2O <=> 2-Oxoglutarate + Ammonia + NADH + H+ (R00243, EC 1.4.1.2). Catalysed by glutamate dehydrogenase: BJB63x_011550.
- CO2 => HCO3-. HCO3- + H+ <=> CO2 + H2O (R10092, EC 4.2.1.1). Catalysed by carbonic anhydrase: BJB63x_011540.
